One subsystem of AGORA2 Bacillus cereus AH820, a genome-scale metabolic model of Bacillus cereus AH820, version 2.01: 4 reactions and 2 genes.

reaction | equation | compartment | EC | gene rule | PMID
Coniferyl aldehyde:NADP oxidoreductase | Coniferaldehyde + H2O + NADP+ ⇌ Ferulate + 2 H+ + NADPH | cytosol | - | WP_000547860.1 or BCAH820_RS22670 | -
Coniferyl aldehyde:NAD oxidoreductase | Coniferaldehyde + H2O + NAD+ ⇌ Ferulate + 2 H+ + NADH | cytosol | - | BCAH820_RS22670 or WP_000547860.1 | -
sinapoyl aldehyde:NADP oxidoreductase | H2O + NADP+ + Sinapaldehyde ⇌ 2 H+ + NADPH + Sinapate | cytosol | - | WP_000547860.1 or BCAH820_RS22670 | -
sinapoyl aldehyde:NAD oxidoreductase | H2O + NAD+ + Sinapaldehyde ⇌ 2 H+ + NADH + Sinapate | cytosol | - | WP_000547860.1 or BCAH820_RS22670 | -

Subsystem: Phenylpropanoid biosynthesis